# Arginine and proline metabolism - Chryseobacterium sp. POL2
KEGG pathway chrp00330
Organism: Chryseobacterium sp. POL2 (Prokaryotes > Bacteria > Bacteroidota > Chryseobacterium)
Projected from a reference pathway through KEGG orthologs, so not all of it need apply to this organism.
Only part of this genome's gene assignments is listed here.
Class: Metabolism > Amino acid metabolism

## Reactions
* L-Ornithine <=> L-Glutamate 5-semialdehyde. L-Ornithine + 2-Oxoglutarate <=> L-Glutamate 5-semialdehyde + L-Glutamate (R00667, EC 2.6.1.13). Catalysed by ornithine--oxo-acid transaminase: rocD (G6R40_12980).
* L-Glutamate 5-semialdehyde => L-Glutamate. L-Glutamate 5-semialdehyde + NADP+ + H2O <=> L-Glutamate + NADPH + H+ (R13148, EC 1.2.1.88). Catalysed by 1-pyrroline-5-carboxylate dehydrogenase: pruA (G6R40_04605).
* L-Glutamate 5-semialdehyde => L-Glutamate. L-Glutamate 5-semialdehyde + NAD+ + H2O <=> L-Glutamate + NADH + H+ (R00245, EC 1.2.1.88). Catalysed by 1-pyrroline-5-carboxylate dehydrogenase: pruA.
* (S)-1-Pyrroline-5-carboxylate => L-Glutamate. (S)-1-Pyrroline-5-carboxylate + NAD+ + 2 H2O <=> L-Glutamate + NADH + H+ (R00707, EC 1.2.1.88). Catalysed by 1-pyrroline-5-carboxylate dehydrogenase: pruA.
* L-4-Hydroxyglutamate semialdehyde => L-erythro-4-Hydroxyglutamate. L-erythro-4-Hydroxyglutamate + NADH + H+ <=> L-4-Hydroxyglutamate semialdehyde + NAD+ + H2O (R05051, EC 1.2.1.88). Catalysed by 1-pyrroline-5-carboxylate dehydrogenase: pruA.
* L-1-Pyrroline-3-hydroxy-5-carboxylate => L-erythro-4-Hydroxyglutamate. L-1-Pyrroline-3-hydroxy-5-carboxylate + NAD+ + 2 H2O <=> L-erythro-4-Hydroxyglutamate + NADH + H+ (R04444, EC 1.2.1.88). Catalysed by 1-pyrroline-5-carboxylate dehydrogenase: pruA.
* L-1-Pyrroline-3-hydroxy-5-carboxylate => L-erythro-4-Hydroxyglutamate. L-1-Pyrroline-3-hydroxy-5-carboxylate + NADP+ + 2 H2O <=> L-erythro-4-Hydroxyglutamate + NADPH + H+ (R04445, EC 1.2.1.88). Catalysed by 1-pyrroline-5-carboxylate dehydrogenase: pruA.
